Organism: Escherichia coli (strain ATCC 8739 / DSM 1576 / Crooks)
Category: Metabolite Pathway / Metabolic

Description:
Phospholipids are membrane components in E. coli. The major phospholipids of E. coli are phosphatidylethanolamine, phosphatidylglycerol, and cardiolipin. All phospholipids contain sn-glycerol-3-phosphate esterified with fatty acids at the sn-1 and sn-2 positions. The reaction starts from a glycerone phosphate (dihydroxyacetone phosphate) produced in glycolysis. The glycerone phosphate is transformed into an sn-glycerol 3-phosphate (glycerol 3 phosphate) by NADPH-driven glycerol-3-phosphate dehydrogenase. sn-Glycerol 3-phosphate is transformed to a 1-acyl-sn-glycerol 3-phosphate (lysophosphatidic acid). This can be achieved by an sn-glycerol-3-phosphate acyltransferase that interacts either with a long-chain acyl-CoA or with an acyl-[acp]. The 1-acyl-sn-glycerol 3-phosphate is transformed into a 1,2-diacyl-sn-glycerol 3-phosphate (phosphatidic acid) through a 1-acylglycerol-3-phosphate O-acyltransferase. This compound is then converted into a CPD-diacylglycerol through a CTP phosphatidate cytididyltransferase. CPD-diacylglycerol can be transformed either into an L-1-phosphatidylserine or an L-1-phosphatidylglycerol-phosphate through a phosphatidylserine synthase or a phosphatidylglycerophosphate synthase, respectively. The L-1-phosphatidylserine transforms into L-1-phosphatidylethanolamine through a phosphatidylserine decarboxylase. On the other hand, L-1-phosphatidylglycerol-phosphate gets transformed into an L-1-phosphatidyl-glycerol through a phosphatidylglycerophosphatase. These 2 products combine to produce a cardiolipin and an ethanolamine. The L-1 phosphatidyl-glycerol can also interact with cardiolipin synthase resulting in a glycerol and a cardiolipin.

References:
PMID 8041620, PMID 9278503, PMID 16738553, PMID 10074094, PMID 6251087, PMID 6997313, PMID 1557036, PMID 2995358, PMID 2002065, PMID 9205837, PMID 3042771, PMID 7610040, PMID 3003065, PMID 8195097, PMID 9097040, PMID 2846511, PMID 8940025

Pathway: Cardiolipin Biosynthesis CL(20:4(5Z,8Z,11Z,14Z)/2:0/20:4(5Z,8Z,11Z,14Z)/2:0) (SMP0668634)